A KEGG organism pathway
Organism: Bradyrhizobium elkanii (Prokaryotes > Bacteria > Alphaproteobacteria > Bradyrhizobium)
Derived from the reference map by orthology, which does not show that the pathway is active here.

[Reaction sequence 1]
1. Nitrate => Nitrite. Nitrite + Acceptor + H2O <=> Nitrate + Reduced acceptor (R00798, EC 1.7.99.-). Catalysed by nitrate reductase / nitrite oxidoreductase, alpha subunit: narG (BE61_23820); nitrate reductase / nitrite oxidoreductase, beta subunit: narH (BE61_23830); assimilatory nitrate reductase catalytic subunit: nasA (BE61_46520); nitrate reductase gamma subunit: narI (BE61_23850).
2. Nitrite => Ammonia. Ammonia + 3 NAD+ + 2 H2O <=> Nitrite + 3 NADH + 3 H+ (R00787, EC 1.7.1.4). Catalysed by nitrite reductase [NAD(P)H] small subunit: nirD (BE61_46510); nitrite reductase [NAD(P)H] large subunit: nirB (BE61_46500). Alternatively: Ammonia + 3 NADP+ + 2 H2O <=> Nitrite + 3 NADPH + 3 H+ (R00789, EC 1.7.1.4). Catalysed by nitrite reductase [NAD(P)H] small subunit: nirD; nitrite reductase [NAD(P)H] large subunit: nirB.

[Further reactions]
Nitrogen => Ammonia. 16 ATP + Nitrogen + 8 Reduced ferredoxin + 8 H+ + 16 H2O <=> 16 Orthophosphate + 16 ADP + 8 Oxidized ferredoxin + 2 Ammonia + Hydrogen (R05185, EC 1.18.6.1). Catalysed by nitrogenase molybdenum-iron protein alpha chain: nifD (BE61_80810); nitrogenase iron protein NifH: nifH (BE61_80530); nitrogenase molybdenum-iron protein beta chain: nifK (BE61_80800).
Nitrate => Nitrite. Nitrate + Hydroquinone <=> Nitrite + Quinone + H2O (R09497, EC 1.7.5.1). Catalysed by nitrate reductase / nitrite oxidoreductase, alpha subunit: narG; nitrate reductase / nitrite oxidoreductase, beta subunit: narH; nitrate reductase gamma subunit: narI.

Name of this pathway: Nitrogen cycle - Bradyrhizobium elkanii
KEGG pathway bel01310
Class: Pathway map

[Modules complete in this genome]
Assimilatory nitrate reduction, nitrate => ammonia (M00531)
Nitrogen fixation, nitrogen => ammonia (M00175)
